698952.3 (emmamglass/Gardnerella_Pangenome): Phenylalanine, tyrosine and tryptophan biosynthesis
Organism: Gardnerella vaginalis 0288E
12 reactions and 12 genes.
The model file names no subsystems; reactions are grouped by the subsystem or pathway that their identifiers have in BiGG, VMH, KEGG or MetaCyc, so a group may be only a fragment of its pathway.
Identifiers like vbr:A6E01_16510 are KEGG genes, often of other species, which seem to stand in for this genome's matching genes.

1. L-Arogenate hydro-lyase (decarboxylating), EC 4.2.1.51, 4.2.1.91
   Pretyrosine + H+ => L-Phenylalanine + H2O + CO2  (cytosol)
   Genes: vbr:A6E01_16510 or bbay:A4V04_08065 or gvh:HMPREF9231_0415

2. Shikimate 5-Dehydrogenase, EC 1.1.1.25, 1.1.1.282
   Shikimate + NADP <=> NADPH + H+ + 3-Dehydroshikimate  (cytosol)
   Genes: gvg:HMPREF0421_20764

3. 3-DEHYDROQUINATE-DEHYDRATASE-RXN, EC 4.2.1.10
   5-Dehydroquinate <=> 3-Dehydroshikimate + H2O  (cytosol)
   Genes: gvh:HMPREF9231_0451

4. ATP:shikimate 3-phosphotransferase, EC 2.7.1.71
   ATP + Shikimate <=> ADP + H+ + 3-phosphoshikimate  (cytosol)
   Genes: gvg:HMPREF0421_21086

5. 3-Phosphoshikimate 1-Carboxyvinyltransferase, EC 2.5.1.19
   3-phosphoshikimate + Phosphoenolpyruvate => 5-O--1-Carboxyvinyl-3-phosphoshikimate + Phosphate  (cytosol)
   Genes: gvg:HMPREF0421_20573

6. Chorismate Synthase, EC 4.2.3.5
   5-O--1-Carboxyvinyl-3-phosphoshikimate => Phosphate + Chorismate  (cytosol)
   Genes: gvg:HMPREF0421_21087

7. Chorismate Mutase, EC 5.4.99.5
   Chorismate => Prephenate  (cytosol)
   Genes: gvh:HMPREF9231_0415 or gvh:HMPREF9231_1339

8. Prephenate Dehydrogenase, EC 1.3.1.12
   Prephenate + NAD => p-hydroxyphenylpyruvate + NADH + CO2  (cytosol)
   Genes: gvh:HMPREF9231_0416

9. Prephenate Dehydratase, EC 4.2.1.51, 4.2.1.91
   H+ + Prephenate => Phenylpyruvate + H2O + CO2  (cytosol)
   Genes: vbr:A6E01_16510 or bbay:A4V04_08065 or gvh:HMPREF9231_0415

10. ANPRT, EC 2.4.2.18
   Anthranilate + PRPP => N-5-phosphoribosyl-anthranilate + PPi + H+  (cytosol)
   Genes: daa:AKL17_1428

11. Dahpsyn-Rxn.N, EC 2.5.1.54, 4.1.2.15
   H2O + Phosphoenolpyruvate + D-Erythrose4-phosphate => Phosphate + DAHP  (cytosol)
   Genes: gvh:HMPREF9231_1207

12. 3-Dehydroquinate-Synthase-Rxn.D, EC 4.2.3.4
   DAHP => Phosphate + 5-Dehydroquinate  (cytosol)
   Genes: gvg:HMPREF0421_21086